Path2Models BMID000000142358: Citrate cycle (TCA cycle)
Organism: Desulfocapsa sulfexigens (strain DSM 10523 / SB164P1)
24 reactions and 23 genes.
The model assigns no subsystems; reactions are grouped by the KEGG pathway of their KEGG reaction, so a group may be only a fragment of its pathway. Arrows are two-way because the pipeline did not curate directions.

1. oxalosuccinate carboxy-lyase (2-oxoglutarate-forming) (MNXR5404_i), EC 1.1.1.41, 1.1.1.42, 4.1.1.-
   H(+) + oxalatosuccinate(3-) ⇌ CO(2) + 2-oxoglutarate  (intracellular)
   Genes: UWK_01609
   KEGG R00268

2. 2-oxoglutarate:ferredoxin oxidoreductase (decarboxylating) (MNXR3972_i), EC 1.2.7.3
   2 H(+) + CO(2) + 2 reduced ferredoxin + succinyl-CoA(5-) ⇌ CoA + 2 oxidized ferredoxin + 2-oxoglutarate  (intracellular)
   Genes: UWK_02894 or UWK_02895 or UWK_02896
   KEGG R01197

3. Isocitrate:NAD+ oxidoreductase (decarboxylating) (MNXR31728_i), EC 1.1.1.286, 1.1.1.41
   NAD(+) + isocitrate(3-) ⇌ NADH(2-) + CO(2) + 2-oxoglutarate  (intracellular)
   Genes: UWK_01609
   KEGG R00709

4. R00621 (MNXR59171_i), EC 1.2.4.2
   2 H(+) + 2-oxoglutarate + Thiamine diphosphate ⇌ CO(2) + 3-Carboxy-1-hydroxypropyl-ThPP  (intracellular)
   Genes: UWK_02894 or UWK_02895 or UWK_02896
   KEGG R00621

5. R03316 (MNXR59473_i), EC 1.2.4.2
   [Dihydrolipoyllysine-residue succinyltransferase] S-succinyldihydrolipoyllysine + Thiamine diphosphate ⇌ 3-Carboxy-1-hydroxypropyl-ThPP + Enzyme N6-(lipoyl)lysine  (intracellular)
   Genes: UWK_02894 or UWK_02895 or UWK_02896
   KEGG R03316

6. enzyme N6-(dihydrolipoyl)lysine:NAD+ oxidoreductase (MNXR60456_i), EC 1.8.1.4
   H(+) + NADH(2-) + Enzyme N6-(lipoyl)lysine ⇌ dihydrolipoylprotein + NAD(+)  (intracellular)
   Genes: UWK_02894 or UWK_02895 or UWK_02896
   KEGG R07618

7. succinyl-CoA:enzyme N6-(dihydrolipoyl)lysine S-succinyltransferase (MNXR15076_i), EC 2.3.1.61
   dihydrolipoylprotein + succinyl-CoA(5-) ⇌ CoA + [Dihydrolipoyllysine-residue succinyltransferase] S-succinyldihydrolipoyllysine  (intracellular)
   Genes: UWK_02894 or UWK_02895 or UWK_02896
   KEGG R02570

8. (S)-malate:NAD+ oxidoreductase (MNXR3464_i), EC 1.1.1.299, 1.1.1.37, 1.1.1.38
   H(+) + NADH(2-) + oxaloacetate ⇌ NAD(+) + (S)-malate  (intracellular)
   Genes: UWK_03173
   KEGG R00342

9. (S)-malate hydro-lyase (fumarate-forming) (MNXR2338_i), EC 4.2.1.2
   H2O + fumarate(2-) ⇌ (S)-malate  (intracellular)
   Genes: UWK_00379
   KEGG R01082

10. pyruvate:thiamin diphosphate acetaldehydetransferase (decarboxylating) (MNXR59103_i), EC 1.2.4.1, 2.2.1.6, 4.1.1.1
   H(+) + H(+) + pyruvate + Thiamine diphosphate ⇌ CO(2) + 2-Hydroxyethyl-ThPP  (intracellular)
   Genes: UWK_01920 or UWK_02593 or UWK_02594
   KEGG R00014

11. ATP:oxaloacetate carboxy-lyase (transphosphorylating;phosphoenolpyruvate-forming) (MNXR4383_i), EC 4.1.1.49
   CO(2) + ADP + phosphoenolpyruvate ⇌ ATP + oxaloacetate  (intracellular)
   Genes: UWK_00606
   KEGG R00341

12. acetyl-CoA:oxaloacetate C-acetyltransferase (thioester-hydrolysing) (MNXR1298_i), EC 2.3.3.1, 2.3.3.3, 4.1.3.7
   H2O + acetyl-CoA(4-) + oxaloacetate ⇌ H(+) + CoA + citrate  (intracellular)
   Genes: UWK_00579 or UWK_01937
   KEGG R00351

13. citrate hydro-lyase (cis-aconitate-forming) (MNXR443_i), EC 4.2.1.3, 4.2.1.4
   H2O + cis-aconitate(3-) ⇌ citrate  (intracellular)
   Genes: UWK_01506 or UWK_02745
   KEGG R01325

14. acetyl-CoA:oxaloacetate C-acetyltransferase [(pro-S)-carboxymethyl-forming, ADP-phosphorylating] (MNXR389_i), EC 2.3.3.8, 4.1.3.6
   CoA + citrate + ATP ⇌ acetyl-CoA(4-) + oxaloacetate + ADP + phosphate  (intracellular)
   Genes: UWK_00579 or UWK_01937
   KEGG R00352

15. pyruvate:ferredoxin 2-oxidoreductase (CoA-acetylating) (MNXR56605_i), EC 1.2.7.-, 1.2.7.1
   H(+) + CO(2) + reduced ferredoxin + acetyl-CoA(4-) ⇌ CoA + oxidized ferredoxin + pyruvate  (intracellular)
   Genes: UWK_03058 or UWK_03471
   KEGG R01196

16. Pyruvate:carbon-dioxide ligase (ADP-forming) (MNXR4112_i), EC 6.4.1.1
   pyruvate + ATP + bicarbonate ⇌ H(+) + oxaloacetate + ADP + phosphate  (intracellular)
   Genes: UWK_02898 or UWK_01573
   KEGG R00344

17. GTP:oxaloacetate carboxy-lyase (adding GTP;phosphoenolpyruvate-forming) (MNXR55831_i), EC 4.1.1.32
   H(+) + oxaloacetate + GTP ⇌ CO(2) + GDP(2-) + phosphoenolpyruvate  (intracellular)
   Genes: UWK_00606
   KEGG R00431

18. ITP:oxaloacetate carboxy-lyase (adding ITP; phosphoenolpyruvate-forming) (MNXR57656_i), EC 4.1.1.32, 4.1.1.49
   H(+) + CO(2) + phosphoenolpyruvate + IDP ⇌ ITP(3-) + oxaloacetate  (intracellular)
   Genes: UWK_00606
   KEGG R00726

19. Succinate:CoA ligase (IDP-forming) (MNXR59181_i), EC 6.2.1.4
   H(+) + phosphate + IDP + succinyl-CoA(5-) ⇌ CoA + succinate(2-) + ITP(3-)  (intracellular)
   Genes: UWK_01582 or UWK_01584
   KEGG R00727

20. Succinate:CoA ligase (ADP-forming) (MNXR4958_i), EC 6.2.1.4, 6.2.1.5
   ADP + phosphate + succinyl-CoA(5-) ⇌ CoA + succinate(2-) + ATP  (intracellular)
   Genes: UWK_01582 or UWK_01584
   KEGG R00405

21. Succinate:CoA ligase (GDP-forming) (MNXR55927_i), EC 6.2.1.4
   H(+) + CoA + succinate(2-) + GTP ⇌ GDP(2-) + phosphate + succinyl-CoA(5-)  (intracellular)
   Genes: UWK_01582 or UWK_01584
   KEGG R00432

22. Succinate:ubiquinone oxidoreductase (MNXR35686_i), EC 1.3.5.1
   succinate(2-) + Ubiquinone ⇌ Ubiquinol + fumarate(2-)  (intracellular)
   Genes: UWK_03265 or UWK_03266 or UWK_03267
   KEGG R02164

23. Isocitrate:NADP+ oxidoreductase (MNXR35657_i), EC 1.1.1.42
   H(+) + oxalatosuccinate(3-) + NADPH ⇌ NADP(+) + isocitrate(3-)  (intracellular)
   Genes: UWK_01609
   KEGG R01899

24. isocitrate hydro-lyase (cis-aconitate-forming) (MNXR30609_i), EC 4.2.1.3
   H2O + cis-aconitate(3-) ⇌ isocitrate(3-)  (intracellular)
   Genes: UWK_01506 or UWK_02745
   KEGG R01900